One subsystem of GCF_900478325.1 (allons42/eBiota), a genome-scale metabolic model of an organism or community that the file does not name: 4 reactions and 4 genes.
The model file names no subsystems; reactions are grouped by the subsystem or pathway that their identifiers have in BiGG, VMH, KEGG or MetaCyc, so a group may be only a fragment of its pathway.

1. Lacaldehyde reductase (R-propane-1,2-diol forming), EC 1.1.1.77
   H+ + D-Lactaldehyde + NADH ⇌ (R)-Propane-1,2-diol + NAD+  (cytosol)

2. Methylglyoxal synthase, EC 4.2.3.3
   Dihydroxyacetone phosphate → Methylglyoxal + Phosphate  (cytosol)
   Genes: WP_005687337.1 (can also be spontaneous)

3. Lactoylglutathione lyase, EC 4.4.1.5
   Reduced glutathione + Methylglyoxal → (R)-S-Lactoylglutathione  (cytosol)
   Genes: WP_005688980.1

4. Hydroxyacylglutathione hydrolase, EC 3.1.2.6
   H2O + (R)-S-Lactoylglutathione → Reduced glutathione + H+ + D-Lactate  (cytosol)
   Genes: WP_005659609.1 or WP_105905554.1

Genes: WP_005659609.1, WP_105905554.1, WP_005688980.1, WP_005687337.1

Subsystem: Methylglyoxal Metabolism